target_model_Cluster32_terpene_nrps (kaist-sbml/gem): Porphyrin and chlorophyll metabolism
Organism: an organism or community that the file does not name
5 reactions and 10 genes.

- Cob(I)yrinate a,c diamide + ATP <-> Inorganic triphosphate + Adenosyl cobyrinate diamide in the cytoplasm. ATP:cob(I)yrinic acid-a,c-diamide Cobeta-adenosyltransferase, encoded by SVEN_RS24970.
- Adenosyl cobinamide + H2O <-> adenosyl-cobyric acid + (R)-1-Aminopropan-2-ol in the cytoplasm. adenosylcobinamide amidohydrolase, encoded by SVEN_RS04510.
- ATP + H2O + magnesium + Protoporphyrin <-> Mg-protoporphyrin IX + 3 H+ + Phosphate + ADP in the cytoplasm. Magnesium-protoporphyrin IX chelatase, encoded by SVEN_RS07340 or SVEN_RS13615.
- Cobalt-sirohydrochlorin + 2 H+ <-> sirohydrochlorin + Co2+ in the cytoplasm. sirohydrochlorin cobalt-lyase, encoded by SVEN_RS15065 or SVEN_RS11115.
- Fe3+ + biliverdin(2-) + 3 H2O + carbon monoxide(1+) + Globin + FAD <-> FADH2 + 3 O2 + Hemoglobin in the cytoplasm. Hemoglobin:oxygen oxidoreductase (alpha-methylene-oxydizing, hydroxylating), encoded by SVEN_RS35660 or SVEN_RS09590 or SVEN_RS18645 or SVEN_RS10065.

Genes: SVEN_RS24970, SVEN_RS04510, SVEN_RS07340, SVEN_RS13615, SVEN_RS15065, SVEN_RS11115, SVEN_RS35660, SVEN_RS09590, SVEN_RS18645, SVEN_RS10065